Pathway: Metabolic pathways - Gavialis gangeticus (Gharial) (part 6 of 12)
KEGG pathway ggn01100
Organism: Gavialis gangeticus (Gharial) (Eukaryotes > Animals > Reptiles > Crocodylia)
Projected from a reference pathway through KEGG orthologs, so not all of it need apply to this organism.

Glycosaminoglycan biosynthesis, linkage tetrasaccharide (module M00057, partly present)
(4) (Gal)2 (Xyl)1 (Ser)1 <=> (Gal)2 (GlcA)1 (Xyl)1 (Ser)1. Reaction R05928. No gene is listed for this step.

Melatonin biosynthesis, animals, tryptophan => serotonin => melatonin (module M00037, partly present)
(1) L-Tryptophan <=> 5-Hydroxy-L-tryptophan. Tetrahydrobiopterin + L-Tryptophan + Oxygen <=> 5-Hydroxy-L-tryptophan + Dihydrobiopterin + H2O (R01814, EC 1.14.16.4). Catalysed by tryptophan 5-monooxygenase: TPH2 (109297011), TPH1 (109299139).
(2) 5-Hydroxy-L-tryptophan <=> Serotonin. Reaction R02701. No gene is listed for this step.
(3) Serotonin <=> N-Acetylserotonin. Acetyl-CoA + Serotonin <=> CoA + N-Acetylserotonin (R02911, EC 2.3.1.87). Catalysed by arylalkylamine N-acetyltransferase: AANAT (109286971).
(4) N-Acetylserotonin <=> Melatonin. S-Adenosyl-L-methionine + N-Acetylserotonin <=> S-Adenosyl-L-homocysteine + Melatonin (R03130, EC 2.1.1.4). Catalysed by acetylserotonin O-methyltransferase: ASMT (109302482).

Catecholamine biosynthesis, tyrosine => dopamine => noradrenaline => adrenaline (module M00042, partly present)
(1) L-Tyrosine <=> 3,4-Dihydroxy-L-phenylalanine. L-Tyrosine + Oxygen <=> 3,4-Dihydroxy-L-phenylalanine + H2O (R00731, EC 1.14.18.1). Catalysed by tyrosinase: TYR (109303235). Alternatively: Tetrahydrobiopterin + L-Tyrosine + Oxygen <=> 3,4-Dihydroxy-L-phenylalanine + Dihydrobiopterin + H2O (R01815, EC 1.14.16.2). Catalysed by tyrosine 3-monooxygenase: 109296410, TH (109299169).
(2) 3,4-Dihydroxy-L-phenylalanine <=> Dopamine. Reaction R02080. No gene is listed for this step.
(3) Dopamine <=> L-Noradrenaline. Dopamine + 2 Ascorbate + Oxygen <=> L-Noradrenaline + 2 Monodehydroascorbate + H2O (R02535, EC 1.14.17.1). Catalysed by dopamine beta-monooxygenase: DBH (109293013).
(4) L-Noradrenaline <=> L-Adrenaline. Reaction R02533. No gene is listed for this step.

Coenzyme A biosynthesis, pantothenate => CoA (module M00120, partly present)
(1) Pantothenate <=> D-4'-Phosphopantothenate. ATP + Pantothenate <=> ADP + D-4'-Phosphopantothenate (R03018, EC 2.7.1.33). Catalysed by type II pantothenate kinase: PANK1 (109287477), PANK3 (109290125), PANK2 (109303935).
(2) D-4'-Phosphopantothenate <=> (R)-4'-Phosphopantothenoyl-L-cysteine. ATP + D-4'-Phosphopantothenate + L-Cysteine <=> AMP + Diphosphate + (R)-4'-Phosphopantothenoyl-L-cysteine (R04230, EC 6.3.2.51). Catalysed by phosphopantothenate---cysteine ligase (ATP): PPCS (109293871).
(3) (R)-4'-Phosphopantothenoyl-L-cysteine <=> Pantetheine 4'-phosphate. (R)-4'-Phosphopantothenoyl-L-cysteine <=> Pantetheine 4'-phosphate + CO2 (R03269, EC 4.1.1.36). Catalysed by phosphopantothenoylcysteine decarboxylase: PPCDC (109288751).
(4) Pantetheine 4'-phosphate <=> Dephospho-CoA. Reaction R03035. No gene is listed for this step.
(5) Dephospho-CoA <=> CoA. Reaction R00130. No gene is listed for this step.

Lipoic acid biosynthesis, plants and bacteria, octanoyl-ACP => dihydrolipoyl-E2/H (module M00881, partly present)
(1) Octanoyl-[acp] <=> [Lipoyl-carrier protein E2]-N6-octanoyl-L-lysine. Octanoyl-[acp] + Lipoyl-carrier protein E2 <=> [Lipoyl-carrier protein E2]-N6-octanoyl-L-lysine + Acyl-carrier protein (R12427, EC 2.3.1.181). Catalysed by lipoyltransferase 1: LIPT1 (109303024).
(2) [Lipoyl-carrier protein E2]-N6-octanoyl-L-lysine <=> Enzyme N6-(dihydrolipoyl)lysine. [Lipoyl-carrier protein E2]-N6-octanoyl-L-lysine + [Fe-S] cluster scaffold protein carrying a [4Fe-4S]2+ cluster + 2 S-Adenosyl-L-methionine + 2 Reduced [2Fe-2S] ferredoxin + 8 H+ <=> Enzyme N6-(dihydrolipoyl)lysine + [Fe-S] cluster scaffold protein + 2 Hydrogen sulfide + 4 Fe2+ + 2 L-Methionine + 2 5'-Deoxyadenosine + 2 Oxidized [2Fe-2S] ferredoxin (R12423, EC 2.8.1.8). Catalysed by lipoyl synthase: LIAS (109303643).
(3) From the substrate of step 1: Octanoyl-[acp] <=> [Glycine cleavage system H]-N6-octanoyl-L-lysine. Reaction R12428. No gene is listed for this step.
(4) [Glycine cleavage system H]-N6-octanoyl-L-lysine <=> Dihydrolipoylprotein. [Glycine cleavage system H]-N6-octanoyl-L-lysine + [Fe-S] cluster scaffold protein carrying a [4Fe-4S]2+ cluster + 2 S-Adenosyl-L-methionine + 2 Reduced [2Fe-2S] ferredoxin + 8 H+ <=> Dihydrolipoylprotein + [Fe-S] cluster scaffold protein + 2 Hydrogen sulfide + 4 Fe2+ + 2 L-Methionine + 2 5'-Deoxyadenosine + 2 Oxidized [2Fe-2S] ferredoxin (R12424, EC 2.8.1.8). Catalysed by lipoyl synthase: LIAS.

Proline metabolism (module M00972, partly present)
(1) L-Ornithine <=> L-Glutamate 5-semialdehyde. L-Ornithine + 2-Oxoglutarate <=> L-Glutamate 5-semialdehyde + L-Glutamate (R00667, EC 2.6.1.13). Catalysed by ornithine--oxo-acid transaminase: OAT (109287694).
(2) L-Glutamate 5-semialdehyde <=> (S)-1-Pyrroline-5-carboxylate. L-Glutamate 5-semialdehyde <=> (S)-1-Pyrroline-5-carboxylate + H2O (R03314). Non-enzymatic.
(3) (S)-1-Pyrroline-5-carboxylate <=> L-Proline. L-Proline + NAD+ <=> (S)-1-Pyrroline-5-carboxylate + NADH + H+ (R01248, EC 1.5.1.2). Catalysed by pyrroline-5-carboxylate reductase: PYCR3 (109299161). Alternatively: L-Proline + NADP+ <=> (S)-1-Pyrroline-5-carboxylate + NADPH + H+ (R01251, EC 1.5.1.2). Catalysed by pyrroline-5-carboxylate reductase: PYCR3.
(4) L-Proline <=> (S)-1-Pyrroline-5-carboxylate. Reaction R01253. No gene is listed for this step.

GPI-anchor remodeling (module M00983, partly present)
(1) C22970 <=> C22971. C22970 + H2O <=> C22971 + Hexadecanoic acid (R13398, EC 3.-.-.-). Catalysed by GPI inositol-deacylase: PGAP1 (109301867).
(2) C22971 <=> C22963. C22971 + H2O <=> C22963 + Ethanolamine phosphate (R13399, EC 3.1.-.-). Catalysed by ethanolamine phosphate phosphodiesterase: MPPE1 (109303112).
(3) C22963 <=> C22964. Reaction R13394. No gene is listed for this step.
(4) C22964 <=> C22965. C22964 + Stearoyl-CoA <=> C22965 + CoA (R13396, EC 2.3.1.-). Catalysed by post-GPI attachment to proteins factor 2: PGAP2 (109303177).

C21-Steroid hormone biosynthesis, progesterone => cortisol/cortisone (module M00109, partly present)
(1) Progesterone <=> 17alpha-Hydroxyprogesterone. Progesterone + [Reduced NADPH---hemoprotein reductase] + Oxygen <=> 17alpha-Hydroxyprogesterone + [Oxidized NADPH---hemoprotein reductase] + H2O (R02211, EC 1.14.14.19). Catalysed by steroid 17alpha-monooxygenase / 17alpha-hydroxyprogesterone deacetylase: 109287570.
(2) 17alpha-Hydroxyprogesterone <=> 11-Deoxycortisol. Reaction R03326. No gene is listed for this step.
(3) 11-Deoxycortisol <=> Cortisol. Reaction R02843. No gene is listed for this step.
(4) Cortisol <=> Cortisone. Cortisol + NADP+ <=> Cortisone + NADPH + H+ (R02836, EC 1.1.1.146). Catalysed by corticosteroid 11-beta-dehydrogenase isozyme 1: 109295284, HSD11B1 (109295285).

Inositol phosphate metabolism, Ins(1,3,4)P3 => phytate (module M00132, partly present)
(1) 1D-myo-Inositol 1,3,4-trisphosphate <=> 1D-myo-Inositol 1,3,4,6-tetrakisphosphate. ATP + 1D-myo-Inositol 1,3,4-trisphosphate <=> ADP + 1D-myo-Inositol 1,3,4,6-tetrakisphosphate (R03429, EC 2.7.1.159). Catalysed by inositol-1,3,4-trisphosphate 5/6-kinase / inositol-tetrakisphosphate 1-kinase: ITPK1 (109298509).
(2) 1D-myo-Inositol 1,3,4,6-tetrakisphosphate <=> 1D-myo-Inositol 1,3,4,5,6-pentakisphosphate. ATP + 1D-myo-Inositol 1,3,4,6-tetrakisphosphate <=> ADP + 1D-myo-Inositol 1,3,4,5,6-pentakisphosphate (R03478, EC 2.7.1.140). Catalysed by inositol-polyphosphate multikinase: IPMK (109290904).
(3) 1D-myo-Inositol 1,3,4,5,6-pentakisphosphate <=> Phytic acid. Reaction R05202. No gene is listed for this step.

Phosphatidylethanolamine (PE) biosynthesis, ethanolamine => PE (module M00092, partly present)
(1) Ethanolamine <=> Ethanolamine phosphate. ATP + Ethanolamine <=> ADP + Ethanolamine phosphate (R01468, EC 2.7.1.82). Catalysed by ethanolamine kinase: ETNK2 (109295221), ETNK1 (109296292); choline/ethanolamine kinase: CHKA.
(2) Ethanolamine phosphate <=> CDP-ethanolamine. Reaction R02038. No gene is listed for this step.
(3) CDP-ethanolamine <=> Phosphatidylethanolamine. CDP-ethanolamine + 1,2-Diacyl-sn-glycerol <=> CMP + Phosphatidylethanolamine (R02057, EC 2.7.8.1). Catalysed by ethanolaminephosphotransferase: SELENOI (109304403); choline/ethanolamine phosphotransferase: CEPT1.

Phosphatidylethanolamine (PE) biosynthesis, PA => PS => PE (module M00093, partly present)
(1) Phosphatidate <=> CDP-diacylglycerol. CTP + Phosphatidate <=> Diphosphate + CDP-diacylglycerol (R01799, EC 2.7.7.41). Catalysed by phosphatidate cytidylyltransferase: CDS2 (109295480), CDS1 (109303680).
(2) CDP-diacylglycerol <=> Phosphatidylserine. Reaction R01800. No gene is listed for this step.
(3) Phosphatidylserine <=> Phosphatidylethanolamine. Phosphatidylserine <=> Phosphatidylethanolamine + CO2 (R02055, EC 4.1.1.65). Catalysed by phosphatidylserine decarboxylase: PISD (109290368).

Further reactions
- Obtusifoliol <=> 4alpha-Methyl-5alpha-ergosta-8,14,24(28)-trien-3beta-ol. Obtusifoliol + 3 [Reduced NADPH---hemoprotein reductase] + 3 Oxygen <=> 4alpha-Methyl-5alpha-ergosta-8,14,24(28)-trien-3beta-ol + Formate + 3 [Oxidized NADPH---hemoprotein reductase] + 4 H2O (R05731, EC 1.14.14.154). Catalysed by sterol 14alpha-demethylase: 109291397.
- Delta7-Avenasterol <=> 5-Dehydroavenasterol. Delta7-Avenasterol + 2 Ferrocytochrome b5 + Oxygen + 2 H+ <=> 5-Dehydroavenasterol + 2 Ferricytochrome b5 + 2 H2O (R07486, EC 1.14.19.20). Catalysed by Delta7-sterol 5-desaturase: SC5D.
- 5-Dehydroavenasterol <=> Isofucosterol (R07487, EC 1.3.1.21). Catalysed by 7-dehydrocholesterol reductase: DHCR7.
- Isofucosterol <=> beta-Sitosterol. Isofucosterol + NADPH + H+ <=> beta-Sitosterol + NADP+ (R07488, EC 1.3.1.-). Catalysed by Delta24-sterol reductase: DHCR24.
- Episterol <=> 5-Dehydroepisterol. Episterol + 2 Ferrocytochrome b5 + Oxygen + 2 H+ <=> 5-Dehydroepisterol + 2 Ferricytochrome b5 + 2 H2O (R07491, EC 1.14.19.20). Catalysed by Delta7-sterol 5-desaturase: SC5D.
- 5-Dehydroepisterol <=> 24-Methylenecholesterol (R07492, EC 1.3.1.21). Catalysed by 7-dehydrocholesterol reductase: DHCR7.
- 24-Methylenecholesterol <=> Campesterol. 24-Methylenecholesterol + NADPH + H+ <=> Campesterol + NADP+ (R07493, EC 1.3.1.-). Catalysed by Delta24-sterol reductase: DHCR24.
- (3S)-Citramalyl-CoA <=> Acetyl-CoA + Pyruvate (R00237, EC 4.1.3.25). Catalysed by (S)-citramalyl-CoA lyase: CLYBL (109302270).
- OPC8-CoA <=> trans-2-Enoyl-OPC8-CoA. OPC8-CoA + FAD <=> trans-2-Enoyl-OPC8-CoA + FADH2 (R07888, EC 1.3.3.6). Catalysed by acyl-CoA oxidase: ACOX1, 109303775, ACOX3.
- 3-Oxo-OPC8-CoA <=> OPC6-CoA. OPC6-CoA + Acetyl-CoA <=> CoA + 3-Oxo-OPC8-CoA (R07891, EC 2.3.1.16). Catalysed by acetyl-CoA acyltransferase 1: ACAA1.
- OPC6-CoA <=> trans-2-Enoyl-OPC6-CoA. OPC6-CoA + FAD <=> trans-2-Enoyl-OPC6-CoA + FADH2 (R07892, EC 1.3.3.6). Catalysed by acyl-CoA oxidase: ACOX1, 109303775, ACOX3.
- 3-Oxo-OPC6-CoA <=> OPC4-CoA. OPC4-CoA + Acetyl-CoA <=> CoA + 3-Oxo-OPC6-CoA (R07895, EC 2.3.1.16). Catalysed by acetyl-CoA acyltransferase 1: ACAA1.
- OPC4-CoA <=> trans-2-Enoyl-OPC4-CoA. OPC4-CoA + FAD <=> trans-2-Enoyl-OPC4-CoA + FADH2 (R07896, EC 1.3.3.6). Catalysed by acyl-CoA oxidase: ACOX1, 109303775, ACOX3.
- 3-Oxo-OPC4-CoA <=> (+)-7-Isojasmonic acid CoA. (+)-7-Isojasmonic acid CoA + Acetyl-CoA <=> CoA + 3-Oxo-OPC4-CoA (R07899, EC 2.3.1.16). Catalysed by acetyl-CoA acyltransferase 1: ACAA1.
- Citrate <=> Acetyl-CoA. ATP + Citrate + CoA <=> ADP + Orthophosphate + Acetyl-CoA + Oxaloacetate (R00352, EC 2.3.3.8). Catalysed by ATP citrate (pro-S)-lyase: ACLY (109289957).
- (2S)-Ethylmalonyl-CoA <=> (2R)-Ethylmalonyl-CoA (R09979, EC 5.1.99.1). Catalysed by methylmalonyl-CoA/ethylmalonyl-CoA epimerase: MCEE.
- 2-Oxoglutarate <=> L-Glutamate. L-Glutamate + NADP+ + H2O <=> 2-Oxoglutarate + Ammonia + NADPH + H+ (R00248, EC 1.4.1.3). Catalysed by glutamate dehydrogenase (NAD(P)+): GLUD1 (109287302), 109289825.
- D-Erythrose 4-phosphate + Glycerone phosphate <=> Sedoheptulose 1,7-bisphosphate. Sedoheptulose 1,7-bisphosphate <=> Glycerone phosphate + D-Erythrose 4-phosphate (R01829, EC 4.1.2.13). Catalysed by fructose-bisphosphate aldolase, class I: ALDOC, ALDOB.
- 3-Methyl-2-oxobutanoic acid <=> L-Valine. L-Valine + 2-Oxoglutarate <=> 3-Methyl-2-oxobutanoic acid + L-Glutamate (R01214, EC 2.6.1.42). Catalysed by branched-chain amino acid aminotransferase: BCAT1.
- (S)-3-Methyl-2-oxopentanoic acid <=> L-Isoleucine. L-Isoleucine + 2-Oxoglutarate <=> (S)-3-Methyl-2-oxopentanoic acid + L-Glutamate (R02199, EC 2.6.1.42). Catalysed by branched-chain amino acid aminotransferase: BCAT1.
- D-Glycerate <=> 2-Phospho-D-glycerate. D-Glycerate + ATP <=> 2-Phospho-D-glycerate + ADP (R08572, EC 2.7.1.165). Catalysed by glycerate 2-kinase: GLYCTK (109292781).
- Malonyl-[acp] methyl ester <=> 3-Ketoglutaryl-[acp] methyl ester. Malonyl-[acp] methyl ester + Malonyl-[acyl-carrier protein] <=> 3-Ketoglutaryl-[acp] methyl ester + CO2 + Acyl-carrier protein (R10115, EC 2.3.1.179). Catalysed by 3-oxoacyl-[acyl-carrier-protein] synthase II: OXSM.
- Glutaryl-[acp] methyl ester <=> 3-Ketopimeloyl-[acp] methyl ester. Glutaryl-[acp] methyl ester + Malonyl-[acyl-carrier protein] <=> 3-Ketopimeloyl-[acp] methyl ester + CO2 + Acyl-carrier protein (R10119, EC 2.3.1.179). Catalysed by 3-oxoacyl-[acyl-carrier-protein] synthase II: OXSM.
- Dodecanoyl-[acyl-carrier protein] <=> Dodecanoic acid. Dodecanoyl-[acyl-carrier protein] + H2O <=> Acyl-carrier protein + Dodecanoic acid (R04014, EC 3.1.2.21). Catalysed by medium-chain acyl-[acyl-carrier-protein] hydrolase: OLAH (109291372).
- Uridine <=> alpha-D-Ribose 1-phosphate. Uridine + Orthophosphate <=> Uracil + alpha-D-Ribose 1-phosphate (R01876, EC 2.4.2.3). Catalysed by uridine phosphorylase: UPP2 (109301294).
- Riboflavin <=> FMN. ATP + Riboflavin <=> ADP + FMN (R00549, EC 2.7.1.26). Catalysed by riboflavin kinase: RFK (109297579).
- FMN <=> FAD. ATP + FMN <=> Diphosphate + FAD (R00161, EC 2.7.7.2). Catalysed by FAD synthetase: FLAD1 (109294097).
- 5-Methoxy-2-methyl-3-(all-trans-polyprenyl)benzene-1,4-diol <=> 3-Demethylubiquinol. 5-Methoxy-2-methyl-3-(all-trans-polyprenyl)benzene-1,4-diol + Reduced acceptor + Oxygen <=> 3-Demethylubiquinol + Acceptor + H2O (R12067, EC 1.14.99.60). Catalysed by 3-demethoxyubiquinol 3-hydroxylase: COQ7.
- L-Cystathionine <=> L-Homocysteine. L-Cystathionine + H2O <=> L-Homocysteine + Ammonia + Pyruvate (R01286, EC 4.4.1.13). Catalysed by kynurenine---oxoglutarate transaminase / cysteine-S-conjugate beta-lyase / glutamine---phenylpyruvate transaminase: KYAT3 (109286816), KYAT1 (109292932).
- L-Homocysteine <=> L-Methionine. 5-Methyltetrahydrofolate + L-Homocysteine <=> Tetrahydrofolate + L-Methionine (R00946, EC 2.1.1.13). Catalysed by 5-methyltetrahydrofolate--homocysteine methyltransferase: MTR (109304510).
- Cob(II)yrinate a,c diamide <=> Adenosyl cobyrinate a,c diamide. 2 ATP + 2 Cob(II)yrinate a,c diamide + [Reduced NADPH---hemoprotein reductase] <=> 2 Triphosphate + 2 Adenosyl cobyrinate a,c diamide + [Oxidized NADPH---hemoprotein reductase] (R12184, EC 2.5.1.17). Catalysed by cob(I)alamin adenosyltransferase: MMAB (109290247).
- 5-Carboxy-2-pentenoyl-CoA <=> (3S)-3-Hydroxyadipyl-CoA. 5-Carboxy-2-pentenoyl-CoA + H2O <=> (3S)-3-Hydroxyadipyl-CoA (R06942, EC 4.2.1.17). Catalysed by enoyl-CoA hydratase / 3-hydroxyacyl-CoA dehydrogenase / 3,2-trans-enoyl-CoA isomerase: EHHADH; enoyl-CoA hydratase / long-chain 3-hydroxyacyl-CoA dehydrogenase: HADHA.
- (3S)-3-Hydroxyadipyl-CoA <=> 3-Oxoadipyl-CoA. (3S)-3-Hydroxyadipyl-CoA + NAD+ <=> 3-Oxoadipyl-CoA + NADH + H+ (R06941, EC 1.1.1.35). Catalysed by 3-hydroxyacyl-CoA dehydrogenase: HADH; enoyl-CoA hydratase / 3-hydroxyacyl-CoA dehydrogenase / 3,2-trans-enoyl-CoA isomerase: EHHADH.
- Coproporphyrin III <=> Fe-coproporphyrin III. Fe-coproporphyrin III + 2 H+ <=> Coproporphyrin III + Fe2+ (R11329, EC 4.99.1.9). Catalysed by protoporphyrin/coproporphyrin ferrochelatase: FECH.
- Oxaloacetate <=> L-Aspartate. L-Aspartate + 2-Oxoglutarate <=> Oxaloacetate + L-Glutamate (R00355, EC 2.6.1.1). Catalysed by aspartate aminotransferase, cytoplasmic: GOT1, GOT1L1; aspartate aminotransferase, mitochondrial: GOT2.
- Pyruvate <=> L-Alanine. L-Alanine + 2-Oxoglutarate <=> Pyruvate + L-Glutamate (R00258, EC 2.6.1.2). Catalysed by alanine transaminase: GPT2 (109289572).
- 7,8-Dihydroneopterin 3'-triphosphate <=> 6-Carboxy-5,6,7,8-tetrahydropterin. 7,8-Dihydroneopterin 3'-triphosphate + H2O <=> 6-Carboxy-5,6,7,8-tetrahydropterin + Acetaldehyde + Triphosphate (R09959, EC 4.1.2.50). Catalysed by 6-pyruvoyltetrahydropterin/6-carboxytetrahydropterin synthase: PTS, 109292980.
- Acetate <=> Acetyl-CoA. ATP + Acetate + CoA <=> AMP + Diphosphate + Acetyl-CoA (R00235, EC 6.2.1.1). Catalysed by acetyl-CoA synthetase: ACSS1 (109296672), 109298631.
- 2-Oxo-3-hydroxy-4-phosphobutanoate <=> O-Phospho-4-hydroxy-L-threonine. O-Phospho-4-hydroxy-L-threonine + 2-Oxoglutarate <=> 2-Oxo-3-hydroxy-4-phosphobutanoate + L-Glutamate (R05085, EC 2.6.1.52). Catalysed by phosphoserine aminotransferase: PSAT1.
- Thiamin monophosphate <=> Thiamine. Thiamin monophosphate + H2O <=> Thiamine + Orthophosphate (R02135, EC 3.1.3.1, 3.1.3.2). Catalysed by alkaline phosphatase: ALPI, 109288068, ALPL; low molecular weight phosphotyrosine protein phosphatase: ACP1 (109300036).
- Thiamine <=> Thiamin diphosphate. ATP + Thiamine <=> AMP + Thiamin diphosphate (R00619, EC 2.7.6.2). Catalysed by thiamine pyrophosphokinase: TPK1 (109291890).
- 2-trans,6-trans-Farnesal <=> Farnesoic acid. 2-trans,6-trans-Farnesal + NAD+ + H2O <=> Farnesoic acid + NADH + H+ (R08146, EC 1.2.1.3). Catalysed by aldehyde dehydrogenase (NAD+): ALDH2, ALDH3A2.
- Pregnenolone <=> Progesterone. Pregnenolone + NAD+ <=> Progesterone + NADH + H+ (R02216, EC 1.1.1.145, 5.3.3.1). Catalysed by 3beta-hydroxy-Delta5-steroid dehydrogenase / steroid Delta-isomerase: HSD3B1.
- L-Threonine <=> 2-Oxobutanoate. L-Threonine <=> 2-Oxobutanoate + Ammonia (R00996, EC 4.3.1.19). Catalysed by threonine dehydratase: 109287348; L-serine/L-threonine ammonia-lyase: SDSL, 109290276.
- L-Cystathionine <=> L-Cysteine. L-Cystathionine + H2O <=> L-Cysteine + Ammonia + 2-Oxobutanoate (R01001, EC 4.4.1.1). Catalysed by cystathionine gamma-lyase: CTH (109305411).
- N-Acetylneuraminate 9-phosphate <=> N-Acetylneuraminate. N-Acetylneuraminate 9-phosphate + H2O <=> N-Acetylneuraminate + Orthophosphate (R01805, EC 3.1.3.29). Catalysed by N-acylneuraminate-9-phosphatase: NANP (109304741).
- N-Acetylneuraminate <=> CMP-N-acetylneuraminate. CTP + N-Acetylneuraminate <=> Diphosphate + CMP-N-acetylneuraminate (R01117, EC 2.7.7.43). Catalysed by N-acylneuraminate/3-deoxy-D-glycero-D-galacto-nononate cytidylyltransferase: CMAS (109296300).
- Ammonia <=> L-Glutamine. ATP + L-Glutamate + Ammonia <=> ADP + Orthophosphate + L-Glutamine (R00253, EC 6.3.1.2). Catalysed by glutamine synthetase: GLUL (109286942), 109292860.
- (2R)-3-Sulfolactate <=> 3-Sulfopyruvate. (2R)-3-Sulfolactate + NAD+ <=> 3-Sulfopyruvate + NADH + H+ (R07136, EC 1.1.1.37). Catalysed by malate dehydrogenase: MDH1; malate dehydrogenase: MDH2.
- N-Acetylornithine <=> L-Ornithine. N-Acetylornithine + H2O <=> Acetate + L-Ornithine (R00669, EC 3.5.1.14). Catalysed by aminoacylase: ACY1 (109292714).
- L-Aspartate <=> beta-Alanine. L-Aspartate <=> beta-Alanine + CO2 (R00489, EC 4.1.1.11, 4.1.1.15). Catalysed by glutamate decarboxylase: 109291312, GAD1; sulfinoalanine decarboxylase / aspartate 1-decarboxylase: GADL1 (109291698).
- (GlcNAc)2 (Man)9 (Asn)1 <=> (GlcNAc)2 (Man)8 (Asn)1. H2O + G00011 <=> D-Mannose + G10694 (R06722, EC 3.2.1.209). Catalysed by endoplasmic reticulum Man9GlcNAc2 1,2-alpha-mannosidase: MAN1B1 (109292847).
- (GlcNAc)2 (Man)8 (Asn)1 <=> (GlcNAc)2 (Man)5 (Asn)1. G10694 + 3 H2O <=> G00012 + 3 D-Mannose (R12479, EC 3.2.1.113). Catalysed by mannosyl-oligosaccharide alpha-1,2-mannosidase: MAN1C1 (109294154), MAN1A2 (109296605), MAN1A1 (109299697).
- Acetoacetate <=> (R)-3-Hydroxybutanoate. (R)-3-Hydroxybutanoate + NAD+ <=> Acetoacetate + NADH + H+ (R01361, EC 1.1.1.30). Catalysed by 3-hydroxybutyrate dehydrogenase: 109288128, BDH1 (109288130).
- Spermine <=> 3-Aminopropanal. Spermine + Oxygen + H2O <=> Spermidine + 3-Aminopropanal + Hydrogen peroxide (R09076, EC 1.5.3.16). Catalysed by spermine oxidase: SMOX (109303918).
- 3-Aminopropanal <=> beta-Alanine. 3-Aminopropanal + NAD+ + H2O <=> beta-Alanine + NADH + H+ (R00904, EC 1.2.1.3). Catalysed by aldehyde dehydrogenase (NAD+): ALDH2, ALDH3A2; aldehyde dehydrogenase family 9 member A1: ALDH9A1; aldehyde dehydrogenase family 7 member A1: ALDH7A1.
- dTDP-glucose <=> dTDP-4-oxo-6-deoxy-D-glucose. dTDP-glucose <=> dTDP-4-oxo-6-deoxy-D-glucose + H2O (R06513, EC 4.2.1.46). Catalysed by dTDP-glucose 4,6-dehydratase: TGDS (109302761).
- L-Glutamate + L-Cysteine <=> gamma-L-Glutamyl-L-cysteine. ATP + L-Glutamate + L-Cysteine <=> ADP + Orthophosphate + gamma-L-Glutamyl-L-cysteine (R00894, EC 6.3.2.2). Catalysed by glutamate---cysteine ligase catalytic subunit: GCLC (109300001); glutamate---cysteine ligase regulatory subunit: GCLM (109286850).
- N-Acetyl-alpha-D-galactosamine 1-phosphate <=> UDP-N-acetyl-D-galactosamine. UTP + N-Acetyl-alpha-D-galactosamine 1-phosphate <=> Diphosphate + UDP-N-acetyl-D-galactosamine (R10183, EC 2.7.7.83). Catalysed by UDP-N-acetylglucosamine/UDP-N-acetylgalactosamine diphosphorylase: UAP1, UAP1L1.
- (S)-Malate <=> Pyruvate + CO2. (S)-Malate + NADP+ <=> Pyruvate + CO2 + NADPH + H+ (R00216, EC 1.1.1.40). Catalysed by malate dehydrogenase (oxaloacetate-decarboxylating)(NADP+): ME1 (109299908), ME3 (109302830).
- Sulfate <=> Adenylyl sulfate. ATP + Sulfate <=> Diphosphate + Adenylyl sulfate (R00529, EC 2.7.7.4). Catalysed by 3'-phosphoadenosine 5'-phosphosulfate synthase: 109290931, PAPSS1 (109301058).
- Adenylyl sulfate <=> 3'-Phosphoadenylyl sulfate. ATP + Adenylyl sulfate <=> ADP + 3'-Phosphoadenylyl sulfate (R00509, EC 2.7.1.25). Catalysed by 3'-phosphoadenosine 5'-phosphosulfate synthase: 109290931, PAPSS1.
- 2,5-Dioxopentanoate <=> 2-Oxoglutarate. 2,5-Dioxopentanoate + NADP+ + H2O <=> 2-Oxoglutarate + NADPH + H+ (R00264, EC 1.2.1.3). Catalysed by aldehyde dehydrogenase (NAD+): ALDH2, ALDH3A2.
- Phenylpyruvate <=> L-Phenylalanine. L-Phenylalanine + 2-Oxoglutarate <=> Phenylpyruvate + L-Glutamate (R00694, EC 2.6.1.1, 2.6.1.5). Catalysed by tyrosine aminotransferase: 109289238, 109289337; aspartate aminotransferase, cytoplasmic: GOT1, GOT1L1; aspartate aminotransferase, mitochondrial: GOT2.
- Vitamin D3 <=> Calcidiol. Calcidiol + [Oxidized NADPH---hemoprotein reductase] + H2O <=> Vitamin D3 + [Reduced NADPH---hemoprotein reductase] + Oxygen (R03611, EC 1.14.14.24). Catalysed by vitamin D 25-hydroxylase: 109299111.
- alpha-D-Glucose 6-phosphate <=> D-Glucose 1-phosphate. D-Glucose 1-phosphate <=> alpha-D-Glucose 6-phosphate (R00959, EC 5.4.2.2). Catalysed by phosphoglucomutase: PGM1; phosphoglucomutase / phosphopentomutase: PGM2 (109303869).
- Dihydrolipoylprotein <=> Enzyme N6-(dihydrolipoyl)lysine. Dihydrolipoylprotein + Lipoyl-carrier protein E2 <=> Glycine cleavage system H + Enzyme N6-(dihydrolipoyl)lysine (R12432, EC 2.3.1.204). Catalysed by lipoyltransferase 1: LIPT1.
- L-Glutamate 5-semialdehyde <=> L-Glutamate. L-Glutamate 5-semialdehyde + NADP+ + H2O <=> L-Glutamate + NADPH + H+ (R13148, EC 1.2.1.88). Catalysed by 1-pyrroline-5-carboxylate dehydrogenase: ALDH4A1 (109293817).
- 3-Deoxy-D-glycero-D-galacto-non-2-ulopyranosonate <=> CMP-3-deoxy-D-glycero-D-galacto-non-2-ulopyranosonate. CTP + 3-Deoxy-D-glycero-D-galacto-non-2-ulopyranosonate <=> Diphosphate + CMP-3-deoxy-D-glycero-D-galacto-non-2-ulopyranosonate (R11441, EC 2.7.7.92). Catalysed by N-acylneuraminate/3-deoxy-D-glycero-D-galacto-nononate cytidylyltransferase: CMAS.
- UDP-glucuronate <=> UDP-D-xylose. UDP-glucuronate <=> UDP-D-xylose + CO2 (R01384, EC 4.1.1.35). Catalysed by UDP-glucuronate decarboxylase: UXS1 (109302945).
- myo-Inositol <=> D-Glucuronate. myo-Inositol + Oxygen <=> D-Glucuronate + H2O (R01184, EC 1.13.99.1). Catalysed by inositol oxygenase: MIOX (109292292).
- L-Ornithine <=> Putrescine. L-Ornithine <=> Putrescine + CO2 (R00670, EC 4.1.1.17). Catalysed by ornithine decarboxylase: AZIN2 (109294096), ODC1 (109300157).
- Lc3Cer <=> Paragloboside. UDP-D-galactose + Lc3Cer <=> UDP + Paragloboside (R05977, EC 2.4.1.275, 2.4.1.-). Catalysed by beta-1,4-galactosyltransferase 1: B4GALT1; beta-1,4-galactosyltransferase 2: B4GALT2; beta-1,4-galactosyltransferase 3: B4GALT3; beta-1,4-galactosyltransferase 4: B4GALT4 (109304505).
- Hexadecanoic acid <=> Palmitoyl-CoA. ATP + Hexadecanoic acid + CoA <=> AMP + Palmitoyl-CoA + Diphosphate (R01280, EC 6.2.1.3). Catalysed by long-chain-fatty-acid---CoA ligase: ACSL5 (109287617), ACSL3 (109288199), ACSL6 (109289971), ACSL4 (109300739), ACSL1 (109301037); long-chain-fatty-acid---CoA ligase: ACSBG1 (109288704), ACSBG2 (109294848).
- Ubiquinone + NADH + H+ => Ubiquinol + NAD+. Ubiquinone + NADH + H+ + 4 H+ <=> Ubiquinol + NAD+ + 4 H+ (R11945, EC 7.1.1.2). Catalysed by NADH-ubiquinone oxidoreductase chain 1: ND1 (4178388); NADH-ubiquinone oxidoreductase chain 2: ND2 (4178389); NADH-ubiquinone oxidoreductase chain 3: ND3 (4178390); NADH-ubiquinone oxidoreductase chain 4: ND4 (4178391); NADH-ubiquinone oxidoreductase chain 4L: ND4L (4178392); NADH-ubiquinone oxidoreductase chain 5: ND5 (4178393); NADH-ubiquinone oxidoreductase chain 6: ND6 (4178394); NADH dehydrogenase (ubiquinone) Fe-S protein 1: NDUFS1 (109302016); NADH dehydrogenase (ubiquinone) Fe-S protein 3: NDUFS3 (109298880); NADH dehydrogenase (ubiquinone) Fe-S protein 7: NDUFS7 (109294949); NADH dehydrogenase (ubiquinone) flavoprotein 2: NDUFV2 (109303271).
- Ubiquinone + Succinate <=> Ubiquinol + Fumarate (R13223, EC 1.3.5.1). Catalysed by succinate dehydrogenase (ubiquinone) flavoprotein subunit: SDHA; succinate dehydrogenase (ubiquinone) iron-sulfur subunit: SDHB.
- D-Ribose 5-phosphate <=> 5-Phospho-alpha-D-ribose 1-diphosphate. ATP + D-Ribose 5-phosphate <=> AMP + 5-Phospho-alpha-D-ribose 1-diphosphate (R01049, EC 2.7.6.1). Catalysed by ribose-phosphate pyrophosphokinase: PRPS1 (109300522), PRPS2 (109302906).
- (Glc)3 (GlcNAc)2 (Man)9 (PP-Dol)1 + Protein asparagine <=> Dolichyl diphosphate + (Glc)3 (GlcNAc)2 (Man)9 (Asn)1. Protein asparagine + G00008 <=> Dolichyl diphosphate + G00009 (R05976, EC 2.4.99.18). Catalysed by dolichyl-diphosphooligosaccharide---protein glycosyltransferase: STT3B (109291702), STT3A (109291794); dolichyl-diphosphooligosaccharide---protein glycosyltransferase subunit 1 (ribophorin I): RPN1 (109289067); dolichyl-diphosphooligosaccharide---protein glycosyltransferase subunit 2 (ribophorin II): RPN2 (109292402); dolichyl-diphosphooligosaccharide---protein glycosyltransferase subunit DDOST/WBP1: DDOST (109293855).
- ADP + Orthophosphate <=> ATP + H2O. ATP + H2O <=> ADP + Orthophosphate (R00086, EC 3.6.1.15, 3.6.1.5, 3.6.1.-). Catalysed by adenosinetriphosphatase: ENTPD2 (109292842); apyrase: ENTPD3 (109291727), 109292817, 109292818, 109292819; nucleoside-triphosphatase: NTPCR (109304696).
- Malonyl-[acyl-carrier protein] + Hexadecanoyl-[acp] <=> 3-Oxostearoyl-[acp]. Hexadecanoyl-[acp] + Malonyl-[acyl-carrier protein] <=> 3-Oxostearoyl-[acp] + Acyl-carrier protein + CO2 (R07762, EC 2.3.1.179, 2.3.1.199). Catalysed by 3-oxoacyl-[acyl-carrier-protein] synthase II: OXSM; elongation of very long chain fatty acids protein 6: ELOVL6 (109301076).
- Octanoyl-[acp] <=> Octanoic acid. Octanoyl-[acp] + H2O <=> Acyl-carrier protein + Octanoic acid (R08157, EC 3.1.2.21). Catalysed by medium-chain acyl-[acyl-carrier-protein] hydrolase: OLAH.
- Decanoyl-[acp] <=> Decanoic acid. Decanoyl-[acp] + H2O <=> Acyl-carrier protein + Decanoic acid (R08158, EC 3.1.2.21). Catalysed by medium-chain acyl-[acyl-carrier-protein] hydrolase: OLAH.
- Tetradecanoyl-[acp] <=> Tetradecanoic acid. Tetradecanoyl-[acp] + H2O <=> Acyl-carrier protein + Tetradecanoic acid (R08159, EC 3.1.2.14). Catalysed by fatty acid synthase, animal type: FASN.
- Hexadecanoyl-[acp] <=> Hexadecanoic acid. Hexadecanoyl-[acp] + H2O <=> Acyl-carrier protein + Hexadecanoic acid (R01706, EC 2.3.1.85). Catalysed by fatty acid synthase, animal type: FASN.
- Hexadecanoic acid <=> Palmitoyl-CoA. Palmitoyl-CoA + H2O <=> CoA + Hexadecanoic acid (R01274, EC 3.1.2.2, 3.1.2.22). Catalysed by palmitoyl-protein thioesterase: PPT1 (109294117); acyl-coenzyme A thioesterase 7: ACOT7 (109293592).
- Links Retinyl palmitate and Hexadecanoic acid + Retinol. Retinyl palmitate + H2O <=> Retinol + Hexadecanoic acid (R02368, EC 3.1.1.-). Catalysed by patatin-like phospholipase domain-containing protein 4: PNPLA4 (109303197).
- Retinol <=> Retinal. Retinol + NAD+ <=> Retinal + NADH + H+ (R02124, EC 1.1.1.1, 1.1.1.105). Catalysed by S-(hydroxymethyl)glutathione dehydrogenase / alcohol dehydrogenase: 109304023; retinol dehydrogenase / 3alpha-hydroxysteroid dehydrogenase: DHRS9; all-trans-retinol dehydrogenase (NAD+): 109298733, 109304761, 109304769, 109304780.
- Retinal <=> beta-Carotene. beta-Carotene + Oxygen <=> 2 Retinal (R00032, EC 1.13.11.63). Catalysed by beta-carotene 15,15'-dioxygenase: BCO1 (109289320).
- Retinal <=> Retinoate. Retinal + NAD+ + H2O <=> Retinoate + NADH + H+ (R02123, EC 1.2.1.36). Catalysed by retinal dehydrogenase: ALDH1A3 (109288461), ALDH1A2 (109288644), ALDH1A1 (109297589).
